modelPP_COL (edkerk/pcSecYeastSpecies): Transport (part 2 of 31)
Organism: Komagataella phaffii GS115
6211 reactions and 186 genes.
The model file names no subsystems; reactions are grouped by the subsystem or pathway that their identifiers have in BiGG, VMH, KEGG or MetaCyc, so a group may be only a fragment of its pathway.

- ATP [cytoplasm] + H+ [peroxisome] + ADP [peroxisome] => H+ [cytoplasm] + ADP [cytoplasm] + ATP [peroxisome]. ADP/ATP transporter, peroxisomal, encoded by PAS_chr4_0347.
- ATP [cytoplasm] + H+ [peroxisome] + ADP [peroxisome] => H+ [cytoplasm] + ADP [cytoplasm] + ATP [peroxisome]. ADP/ATP transporter, peroxisomal, encoded by PAS_chr4_0122.
- Carnitine [mitochondrion] + O-Acetylcarnitine [cytoplasm] => O-Acetylcarnitine [mitochondrion] + Carnitine [cytoplasm]. carnithine-acetylcarnithine carrier, mitochondrial, encoded by PAS_chr2-2_0355.
- Carnitine [cytoplasm] + O-Octanoylcarnitine [peroxisome] <=> Carnitine [peroxisome] + O-Octanoylcarnitine [cytoplasm]. acetylcarnitine/carnitine mitochondrial shuttle, no gene assigned.
- Carnitine [cytoplasm] => Carnitine [extracellular]. L-carnitine reversible transport, encoded by PAS_chr2-1_0049.
- Carnitine [extracellular] => Carnitine [cytoplasm]. L-carnitine reversible transport, encoded by PAS_chr2-1_0049.
- GDP-D-mannose [cytoplasm] + Dolichyl phosphate [cytoplasm] => GDP [cytoplasm] + Dolichyl phosphate D-mannose [endoplasmic reticulum]. Dolichyl-phosphate D-mannosyltransferase, encoded by PAS_chr1-1_0459.
- H2O [cytoplasm] + ATP [cytoplasm] + Tetradecanoyl-CoA [cytoplasm] => H+ [cytoplasm] + Phosphate [cytoplasm] + ADP [cytoplasm] + Tetradecanoyl-CoA [peroxisome]. fatty acid peroxisomal transport via ABC system, encoded by PAS_chr3_0822.
- H2O [cytoplasm] + ATP [cytoplasm] + Tetradecanoyl-CoA [cytoplasm] => H+ [cytoplasm] + Phosphate [cytoplasm] + ADP [cytoplasm] + Tetradecanoyl-CoA [peroxisome]. fatty acid peroxisomal transport via ABC system, encoded by PAS_chr2-2_0272.
- H2O [cytoplasm] + ATP [cytoplasm] + Palmitoyl-CoA [cytoplasm] => H+ [cytoplasm] + Phosphate [cytoplasm] + ADP [cytoplasm] + Palmitoyl-CoA [peroxisome]. fatty acyl-CoA peroxisomal transport via ABC system, encoded by PAS_chr3_0822.
- H2O [cytoplasm] + ATP [cytoplasm] + Palmitoyl-CoA [cytoplasm] => H+ [cytoplasm] + Phosphate [cytoplasm] + ADP [cytoplasm] + Palmitoyl-CoA [peroxisome]. fatty acyl-CoA peroxisomal transport via ABC system, encoded by PAS_chr2-2_0272.
- H2O [cytoplasm] + ATP [cytoplasm] + Stearoyl-CoA [cytoplasm] => H+ [cytoplasm] + Phosphate [cytoplasm] + ADP [cytoplasm] + Stearoyl-CoA [peroxisome]. fatty acyl-CoA transport via ABC system, encoded by PAS_chr3_0822.
- H2O [cytoplasm] + ATP [cytoplasm] + Stearoyl-CoA [cytoplasm] => H+ [cytoplasm] + Phosphate [cytoplasm] + ADP [cytoplasm] + Stearoyl-CoA [peroxisome]. fatty acyl-CoA transport via ABC system, encoded by PAS_chr2-2_0272.
- H2O [cytoplasm] + ATP [cytoplasm] + Octadecenoyl-CoA [cytoplasm] => H+ [cytoplasm] + Phosphate [cytoplasm] + ADP [cytoplasm] + Octadecenoyl-CoA [peroxisome]. fatty acyl-CoA peroxisomal transport via ABC system, encoded by PAS_chr3_0822.
- H2O [cytoplasm] + ATP [cytoplasm] + Octadecenoyl-CoA [cytoplasm] => H+ [cytoplasm] + Phosphate [cytoplasm] + ADP [cytoplasm] + Octadecenoyl-CoA [peroxisome]. fatty acyl-CoA peroxisomal transport via ABC system, encoded by PAS_chr2-2_0272.
- FAD [cytoplasm] + FMN [mitochondrion] => FMN [cytoplasm] + FAD [mitochondrion]. FAD/FMN antiport, encoded by PAS_chr3_0429.
- Fe2+ [extracellular] => Fe2+ [cytoplasm]. iron (II) transport, encoded by PAS_chr4_0008.
- Fe2+ [cytoplasm] <=> Fe2+ [mitochondrion]. Fe2 transport into mitochondria via diffusion, no gene assigned.
- Fe2+ [extracellular] => Fe2+ [cytoplasm]. iron (II) transport, encoded by PAS_chr2-2_0009.
- H2O [extracellular] => H2O [cytoplasm]. H2O transport via diffusion, encoded by PAS_chr3_0763.
- H2O [cytoplasm] => H2O [extracellular]. H2O transport via diffusion, encoded by PAS_chr3_0763.
- Ammonium [extracellular] => Ammonium [cytoplasm]. ammonia reversible transport, encoded by PAS_chr1-4_0394.
- Ammonium [cytoplasm] => Ammonium [extracellular]. ammonia reversible transport, encoded by PAS_chr1-4_0394.
- Ammonium [extracellular] => Ammonium [cytoplasm]. ammonia reversible transport, encoded by PAS_chr2-2_0391.
- Ammonium [cytoplasm] => Ammonium [extracellular]. ammonia reversible transport, encoded by PAS_chr2-2_0391.
- H+ [cytoplasm] + Oxaloacetate [cytoplasm] => H+ [mitochondrion] + Oxaloacetate [mitochondrion]. oxaloacetate transport, mitochondrial, encoded by PAS_chr1-1_0081.
- H+ [cytoplasm] + Ornithine [mitochondrion] => H+ [mitochondrion] + Ornithine [cytoplasm]. ornithine mitochondrial transport via proton antiport, encoded by PAS_chr2-1_0530.
- H+ [cytoplasm] + Ornithine [cytoplasm] => H+ [extracellular] + Ornithine [extracellular]. orntithine reversible transport in via proton symport, encoded by PAS_chr1-1_0030.
- H+ [extracellular] + Ornithine [extracellular] => H+ [cytoplasm] + Ornithine [cytoplasm]. orntithine reversible transport in via proton symport, encoded by PAS_chr1-1_0030.
- H+ [cytoplasm] + Ornithine [cytoplasm] => H+ [extracellular] + Ornithine [extracellular]. orntithine reversible transport in via proton symport, encoded by PAS_chr1-4_0601.
- H+ [extracellular] + Ornithine [extracellular] => H+ [cytoplasm] + Ornithine [cytoplasm]. orntithine reversible transport in via proton symport, encoded by PAS_chr1-4_0601.
- H+ [cytoplasm] + Ornithine [mitochondrion] => H+ [mitochondrion] + Ornithine [cytoplasm]. ornithine mitochondrial transport via proton antiport, encoded by PAS_chr3_0100.
- Phosphate [extracellular] + H+ [extracellular] => H+ [cytoplasm] + Phosphate [cytoplasm]. phosphate reversible transport via symport, encoded by PAS_chr3_0495.
- H+ [cytoplasm] + Phosphate [cytoplasm] => Phosphate [extracellular] + H+ [extracellular]. phosphate reversible transport via symport, encoded by PAS_chr3_0495.
- Phosphate [extracellular] + H+ [extracellular] => H+ [cytoplasm] + Phosphate [cytoplasm]. phosphate reversible transport via symport, encoded by PAS_chr4_0337.
- H+ [cytoplasm] + Phosphate [cytoplasm] => Phosphate [extracellular] + H+ [extracellular]. phosphate reversible transport via symport, encoded by PAS_chr4_0337.
- Phosphate [extracellular] + H+ [extracellular] => H+ [cytoplasm] + Phosphate [cytoplasm]. phosphate reversible transport via symport, encoded by PAS_chr2-1_0235.
- H+ [cytoplasm] + Phosphate [cytoplasm] => Phosphate [extracellular] + H+ [extracellular]. phosphate reversible transport via symport, encoded by PAS_chr2-1_0235.
- Sulfate [extracellular] => Sulfate [cytoplasm]. sulfate irreversible uniport, encoded by PAS_chr1-1_0266.
- Sulfate [extracellular] => Sulfate [cytoplasm]. sulfate irreversible uniport, encoded by PAS_chr3_0489.
- H+ [cytoplasm] + GTP [cytoplasm] + GDP [mitochondrion] => H+ [mitochondrion] + GDP [cytoplasm] + GTP [mitochondrion]. GTP/GDP translocase, mitochondrial (electroneutral), encoded by PAS_chr3_0255.
- L-Alanine [mitochondrion] => L-Alanine [cytoplasm]. Alanine transport from mitochondia to cytoplasm, encoded by PAS_chr3_0434.
- H+ [cytoplasm] + L-Alanine [cytoplasm] => H+ [extracellular] + L-Alanine [extracellular]. L-alanine reversible transport via proton symport, encoded by PAS_chr4_0287.
- H+ [extracellular] + L-Alanine [extracellular] => H+ [cytoplasm] + L-Alanine [cytoplasm]. L-alanine reversible transport via proton symport, encoded by PAS_chr4_0287.
- H+ [cytoplasm] + L-Alanine [cytoplasm] => H+ [extracellular] + L-Alanine [extracellular]. L-alanine reversible transport via proton symport, encoded by PAS_chr1-4_0479.
- H+ [extracellular] + L-Alanine [extracellular] => H+ [cytoplasm] + L-Alanine [cytoplasm]. L-alanine reversible transport via proton symport, encoded by PAS_chr1-4_0479.
- H+ [cytoplasm] + L-Alanine [cytoplasm] => H+ [extracellular] + L-Alanine [extracellular]. L-alanine reversible transport via proton symport, encoded by PAS_chr2-1_0129.
- H+ [extracellular] + L-Alanine [extracellular] => H+ [cytoplasm] + L-Alanine [cytoplasm]. L-alanine reversible transport via proton symport, encoded by PAS_chr2-1_0129.
- H+ [cytoplasm] + L-Alanine [cytoplasm] => H+ [extracellular] + L-Alanine [extracellular]. L-alanine reversible transport via proton symport, encoded by PAS_chr1-1_0030.
- H+ [extracellular] + L-Alanine [extracellular] => H+ [cytoplasm] + L-Alanine [cytoplasm]. L-alanine reversible transport via proton symport, encoded by PAS_chr1-1_0030.
- H+ [cytoplasm] + L-Alanine [cytoplasm] => H+ [extracellular] + L-Alanine [extracellular]. L-alanine reversible transport via proton symport, encoded by PAS_chr2-1_0649.
- H+ [extracellular] + L-Alanine [extracellular] => H+ [cytoplasm] + L-Alanine [cytoplasm]. L-alanine reversible transport via proton symport, encoded by PAS_chr2-1_0649.
- CoA [cytoplasm] => CoA [mitochondrion]. CoA transporter (mitochondrial), irreversible, encoded by PAS_chr1-3_0250.
- 2 H+ [cytoplasm] + UTP [cytoplasm] + UMP [mitochondrion] => 2 H+ [mitochondrion] + UMP [cytoplasm] + UTP [mitochondrion]. UTP/UMP antiport, encoded by PAS_chr1-4_0423.
- L-Isoleucine [mitochondrion] => L-Isoleucine [cytoplasm]. Isoleucine transport from mitochondria to cytosol, encoded by PAS_chr3_0434.
- H+ [cytoplasm] + L-Isoleucine [cytoplasm] => H+ [extracellular] + L-Isoleucine [extracellular]. L-isoleucine reversible transport via proton symport, encoded by PAS_chr1-4_0479.
- H+ [extracellular] + L-Isoleucine [extracellular] => H+ [cytoplasm] + L-Isoleucine [cytoplasm]. L-isoleucine reversible transport via proton symport, encoded by PAS_chr1-4_0479.
- H+ [cytoplasm] + L-Isoleucine [cytoplasm] => H+ [extracellular] + L-Isoleucine [extracellular]. L-isoleucine reversible transport via proton symport, encoded by PAS_chr1-1_0030.
- H+ [extracellular] + L-Isoleucine [extracellular] => H+ [cytoplasm] + L-Isoleucine [cytoplasm]. L-isoleucine reversible transport via proton symport, encoded by PAS_chr1-1_0030.
- H+ [vacuole] + L-Isoleucine [cytoplasm] => H+ [cytoplasm] + L-Isoleucine [vacuole]. L-isoleucine transport in via proton antiport (vacuolar), encoded by PAS_chr3_0226.
- H+ [vacuole] + L-Isoleucine [vacuole] => H+ [cytoplasm] + L-Isoleucine [cytoplasm]. L-isoleucine transport out via proton symport, vacuolar, encoded by PAS_chr3_0295.
- H+ [vacuole] + L-Isoleucine [vacuole] => H+ [cytoplasm] + L-Isoleucine [cytoplasm]. L-isoleucine transport out via proton symport, vacuolar, encoded by PAS_chr2-2_0343.
- H+ [vacuole] + L-Isoleucine [vacuole] => H+ [cytoplasm] + L-Isoleucine [cytoplasm]. L-isoleucine transport out via proton symport, vacuolar, encoded by PAS_chr3_0226.
- H+ [vacuole] + L-Cystine [vacuole] => H+ [cytoplasm] + L-Cystine [cytoplasm]. L-cystine transport via proton symport (vacuolar), encoded by PAS_chr3_0821.
- H+ [vacuole] + L-Cystine [vacuole] => H+ [cytoplasm] + L-Cystine [cytoplasm]. L-cystine transport via proton symport (vacuolar), encoded by PAS_chr3_0226.
- H+ [vacuole] + L-Aspartate [vacuole] => H+ [cytoplasm] + L-Aspartate [cytoplasm]. L-aspartate transport out via proton symport, vacuolar, encoded by PAS_chr2-2_0160.
- H+ [cytoplasm] + NADPH [cytoplasm] + Ubiquinone-6 [mitochondrion] => NADP [cytoplasm] + Ubiquinol-6 [mitochondrion]. NADPH dehydrogenase, cytosolic/mitochondrial, encoded by PAS_chr1-4_0299.
- H2O [cytoplasm] + ATP [cytoplasm] + Eicosanoyl-CoA [cytoplasm] => H+ [cytoplasm] + Phosphate [cytoplasm] + ADP [cytoplasm] + Eicosanoyl-CoA [peroxisome]. peroxisomal transport of eicosanoyl-CoA, encoded by PAS_chr3_0822.
- H2O [cytoplasm] + ATP [cytoplasm] + Eicosanoyl-CoA [cytoplasm] => H+ [cytoplasm] + Phosphate [cytoplasm] + ADP [cytoplasm] + Eicosanoyl-CoA [peroxisome]. peroxisomal transport of eicosanoyl-CoA, encoded by PAS_chr2-2_0272.
- H2O [cytoplasm] + ATP [cytoplasm] + Docosanoyl-CoA [cytoplasm] => H+ [cytoplasm] + Phosphate [cytoplasm] + ADP [cytoplasm] + Docosanoyl-CoA [peroxisome]. peroxisomal transport of docosanoyl-CoA, encoded by PAS_chr3_0822.
- H2O [cytoplasm] + ATP [cytoplasm] + Docosanoyl-CoA [cytoplasm] => H+ [cytoplasm] + Phosphate [cytoplasm] + ADP [cytoplasm] + Docosanoyl-CoA [peroxisome]. peroxisomal transport of docosanoyl-CoA, encoded by PAS_chr2-2_0272.
- PAS_chr1-4_0080_folding [endoplasmic reticulum] => FACOAL260_no_3_fwd_complex [cytoplasm]. FACOAL260_no_3_fwd_complex_formation, no gene assigned.
- PAS_chr1-1_0200_folding [mitochondrion] => PHEPYRAT_no_2_fwd_complex [cytoplasm]. PHEPYRAT_no_2_fwd_complex_formation, no gene assigned.
- PAS_chr1-1_0200_folding [mitochondrion] => PHEPYRAT_no_2_rvs_complex [cytoplasm]. PHEPYRAT_no_2_rvs_complex_formation, no gene assigned.
- PAS_chr1-1_0200_folding [mitochondrion] => TYRPYRAT_no_2_fwd_complex [cytoplasm]. TYRPYRAT_no_2_fwd_complex_formation, no gene assigned.
- PAS_chr1-1_0200_folding [mitochondrion] => TYRPYRAT_no_2_rvs_complex [cytoplasm]. TYRPYRAT_no_2_rvs_complex_formation, no gene assigned.
- PAS_chr2-1_0545_folding [peroxisome] => FACOAL180p_no_2_fwd_complex [cytoplasm]. FACOAL180p_no_2_fwd_complex_formation, no gene assigned.
- PAS_chr2-1_0545_folding [peroxisome] => FACOAL181p_no_2_fwd_complex [cytoplasm]. FACOAL181p_no_2_fwd_complex_formation, no gene assigned.
- PAS_chr2-1_0545_folding [peroxisome] => FACOAL182p_no_2_fwd_complex [cytoplasm]. FACOAL182p_no_2_fwd_complex_formation, no gene assigned.
- PAS_chr2-1_0545_folding [peroxisome] => FACOAL183p_no_2_fwd_complex [cytoplasm]. FACOAL183p_no_2_fwd_complex_formation, no gene assigned.
- PAS_chr1-4_0080_folding [endoplasmic reticulum] => FACOAL240_no_3_fwd_complex [cytoplasm]. FACOAL240_no_3_fwd_complex_formation, no gene assigned.
- PAS_chr2-1_0545_folding [peroxisome] => PTE141x_no_1_fwd_complex [cytoplasm]. PTE141x_no_1_fwd_complex_formation, no gene assigned.
- PAS_chr2-1_0545_folding [peroxisome] => PTE161x_no_1_fwd_complex [cytoplasm]. PTE161x_no_1_fwd_complex_formation, no gene assigned.
- PAS_chr2-1_0545_folding [peroxisome] => PTE181x_no_1_fwd_complex [cytoplasm]. PTE181x_no_1_fwd_complex_formation, no gene assigned.
- PAS_chr2-1_0545_folding [peroxisome] => PTE182x_no_1_fwd_complex [cytoplasm]. PTE182x_no_1_fwd_complex_formation, no gene assigned.
- PAS_chr2-1_0545_folding [peroxisome] => PTE183x_no_1_fwd_complex [cytoplasm]. PTE183x_no_1_fwd_complex_formation, no gene assigned.
- PAS_chr2-1_0545_folding [peroxisome] => PTE260x_no_1_fwd_complex [cytoplasm]. PTE260x_no_1_fwd_complex_formation, no gene assigned.
- PAS_chr4_0598_folding [endoplasmic reticulum] => SGPL12_no_1_fwd_complex [cytoplasm]. SGPL12_no_1_fwd_complex_formation, no gene assigned.
- PAS_chr4_0866_folding [vacuolar membrane] => IPC116PLC_PP_no_1_fwd_complex [cytoplasm]. IPC116PLC_PP_no_1_fwd_complex_formation, no gene assigned.
- PAS_chr4_0866_folding [vacuolar membrane] => IPC118PLC_PP_no_1_fwd_complex [cytoplasm]. IPC118PLC_PP_no_1_fwd_complex_formation, no gene assigned.
- PAS_chr4_0866_folding [vacuolar membrane] => IPC424PLC_PP_no_1_fwd_complex [cytoplasm]. IPC424PLC_PP_no_1_fwd_complex_formation, no gene assigned.
- PAS_chr4_0866_folding [vacuolar membrane] => IPC426PLC_PP_no_1_fwd_complex [cytoplasm]. IPC426PLC_PP_no_1_fwd_complex_formation, no gene assigned.
- PAS_chr4_0866_folding [vacuolar membrane] => mip2c424plc_pp_no_1_fwd_complex [cytoplasm]. mip2c424plc_pp_no_1_fwd_complex_formation, no gene assigned.
- PAS_chr4_0866_folding [vacuolar membrane] => mip2c426plc_pp_no_1_fwd_complex [cytoplasm]. mip2c426plc_pp_no_1_fwd_complex_formation, no gene assigned.
- PAS_chr4_0866_folding [vacuolar membrane] => mipc424plc_pp_no_1_fwd_complex [cytoplasm]. mipc424plc_pp_no_1_fwd_complex_formation, no gene assigned.
- PAS_chr4_0866_folding [vacuolar membrane] => mipc426plc_pp_no_1_fwd_complex [cytoplasm]. mipc426plc_pp_no_1_fwd_complex_formation, no gene assigned.
- PAS_chr2-2_0105_folding [Golgi] => G13MTg_no_4_fwd_complex [cytoplasm]. G13MTg_no_4_fwd_complex_formation, no gene assigned.
- PAS_chr2-2_0105_folding [Golgi] => G16MTg_no_4_fwd_complex [cytoplasm]. G16MTg_no_4_fwd_complex_formation, no gene assigned.
- PAS_chr1-4_0080_folding [endoplasmic reticulum] => FACOAL240p_no_1_fwd_complex [cytoplasm]. FACOAL240p_no_1_fwd_complex_formation, no gene assigned.
- PAS_chr1-4_0080_folding [endoplasmic reticulum] => FACOAL260p_no_1_fwd_complex [cytoplasm]. FACOAL260p_no_1_fwd_complex_formation, no gene assigned.
- PAS_chr1-4_0538_folding [peroxisome] => FAO182p_even_even_no_1_fwd_complex [cytoplasm]. FAO182p_even_even_no_1_fwd_complex_formation, no gene assigned.
- PAS_chr1-4_0663_folding [peroxisome] => FAO182p_even_even_no_2_fwd_complex [cytoplasm]. FAO182p_even_even_no_2_fwd_complex_formation, no gene assigned.
- PAS_chr3_0975_folding [peroxisome] => FAO182p_even_even_no_3_fwd_complex [cytoplasm]. FAO182p_even_even_no_3_fwd_complex_formation, no gene assigned.
- PAS_chr2-1_0776_folding [peroxisome] => FAO182p_even_even_no_5_fwd_complex [cytoplasm]. FAO182p_even_even_no_5_fwd_complex_formation, no gene assigned.
- PAS_chr1-4_0538_folding [peroxisome] => FAO182p_even_odd_no_1_fwd_complex [cytoplasm]. FAO182p_even_odd_no_1_fwd_complex_formation, no gene assigned.
- PAS_chr1-4_0663_folding [peroxisome] => FAO182p_even_odd_no_2_fwd_complex [cytoplasm]. FAO182p_even_odd_no_2_fwd_complex_formation, no gene assigned.
- PAS_chr3_0975_folding [peroxisome] => FAO182p_even_odd_no_3_fwd_complex [cytoplasm]. FAO182p_even_odd_no_3_fwd_complex_formation, no gene assigned.
- PAS_chr2-1_0776_folding [peroxisome] => FAO182p_even_odd_no_5_fwd_complex [cytoplasm]. FAO182p_even_odd_no_5_fwd_complex_formation, no gene assigned.
- PAS_chr1-4_0538_folding [peroxisome] => FAO182p_odd_odd_no_1_fwd_complex [cytoplasm]. FAO182p_odd_odd_no_1_fwd_complex_formation, no gene assigned.
- PAS_chr1-4_0663_folding [peroxisome] => FAO182p_odd_odd_no_2_fwd_complex [cytoplasm]. FAO182p_odd_odd_no_2_fwd_complex_formation, no gene assigned.
- PAS_chr2-1_0776_folding [peroxisome] => FAO182p_odd_odd_no_4_fwd_complex [cytoplasm]. FAO182p_odd_odd_no_4_fwd_complex_formation, no gene assigned.
- PAS_chr2-1_0545_folding [peroxisome] => PTE12x_no_1_fwd_complex [cytoplasm]. PTE12x_no_1_fwd_complex_formation, no gene assigned.
- PAS_chr4_0866_folding [vacuolar membrane] => IPC124PLC_PP_no_1_fwd_complex [cytoplasm]. IPC124PLC_PP_no_1_fwd_complex_formation, no gene assigned.
- PAS_chr4_0866_folding [vacuolar membrane] => IPC126PLC_PP_no_1_fwd_complex [cytoplasm]. IPC126PLC_PP_no_1_fwd_complex_formation, no gene assigned.
- PAS_chr4_0866_folding [vacuolar membrane] => IPC224PLC_PP_no_1_fwd_complex [cytoplasm]. IPC224PLC_PP_no_1_fwd_complex_formation, no gene assigned.
- PAS_chr4_0866_folding [vacuolar membrane] => IPC226PLC_PP_no_1_fwd_complex [cytoplasm]. IPC226PLC_PP_no_1_fwd_complex_formation, no gene assigned.
- PAS_chr4_0866_folding [vacuolar membrane] => IPC324PLC_PP_no_1_fwd_complex [cytoplasm]. IPC324PLC_PP_no_1_fwd_complex_formation, no gene assigned.
- PAS_chr4_0866_folding [vacuolar membrane] => IPC326PLC_PP_no_1_fwd_complex [cytoplasm]. IPC326PLC_PP_no_1_fwd_complex_formation, no gene assigned.
- PAS_chr4_0866_folding [vacuolar membrane] => MIP2C124PLC_PP_no_1_fwd_complex [cytoplasm]. MIP2C124PLC_PP_no_1_fwd_complex_formation, no gene assigned.
- PAS_chr4_0866_folding [vacuolar membrane] => MIP2C126PLC_PP_no_1_fwd_complex [cytoplasm]. MIP2C126PLC_PP_no_1_fwd_complex_formation, no gene assigned.
- PAS_chr4_0866_folding [vacuolar membrane] => MIP2C224PLC_PP_no_1_fwd_complex [cytoplasm]. MIP2C224PLC_PP_no_1_fwd_complex_formation, no gene assigned.
- PAS_chr4_0866_folding [vacuolar membrane] => MIP2C226PLC_PP_no_1_fwd_complex [cytoplasm]. MIP2C226PLC_PP_no_1_fwd_complex_formation, no gene assigned.
- PAS_chr4_0866_folding [vacuolar membrane] => MIP2C324PLC_PP_no_1_fwd_complex [cytoplasm]. MIP2C324PLC_PP_no_1_fwd_complex_formation, no gene assigned.
- PAS_chr4_0866_folding [vacuolar membrane] => MIP2C326PLC_PP_no_1_fwd_complex [cytoplasm]. MIP2C326PLC_PP_no_1_fwd_complex_formation, no gene assigned.
- PAS_chr4_0866_folding [vacuolar membrane] => MIPC124PLC_PP_no_1_fwd_complex [cytoplasm]. MIPC124PLC_PP_no_1_fwd_complex_formation, no gene assigned.
- PAS_chr4_0866_folding [vacuolar membrane] => MIPC126PLC_PP_no_1_fwd_complex [cytoplasm]. MIPC126PLC_PP_no_1_fwd_complex_formation, no gene assigned.
- PAS_chr4_0866_folding [vacuolar membrane] => MIPC224PLC_PP_no_1_fwd_complex [cytoplasm]. MIPC224PLC_PP_no_1_fwd_complex_formation, no gene assigned.
- PAS_chr4_0866_folding [vacuolar membrane] => MIPC226PLC_PP_no_1_fwd_complex [cytoplasm]. MIPC226PLC_PP_no_1_fwd_complex_formation, no gene assigned.
- PAS_chr4_0866_folding [vacuolar membrane] => MIPC324PLC_PP_no_1_fwd_complex [cytoplasm]. MIPC324PLC_PP_no_1_fwd_complex_formation, no gene assigned.
- PAS_chr4_0866_folding [vacuolar membrane] => MIPC326PLC_PP_no_1_fwd_complex [cytoplasm]. MIPC326PLC_PP_no_1_fwd_complex_formation, no gene assigned.
- PAS_chr2-2_0496_folding [mitochondrion] => 4HGLSDm_no_1_fwd_complex [cytoplasm]. 4HGLSDm_no_1_fwd_complex_formation, no gene assigned.
- PAS_chr2-2_0496_folding [mitochondrion] => 4HGLSDm_no_1_rvs_complex [cytoplasm]. 4HGLSDm_no_1_rvs_complex_formation, no gene assigned.
- PAS_chr1-4_0304_folding [peroxisome] => ACACT1m_no_1_fwd_complex [cytoplasm]. ACACT1m_no_1_fwd_complex_formation, no gene assigned.
- PAS_chr2-1_0111_folding [mitochondrion] => ADK3m_no_1_fwd_complex [cytoplasm]. ADK3m_no_1_fwd_complex_formation, no gene assigned.
- PAS_chr2-1_0111_folding [mitochondrion] => ADK3m_no_1_rvs_complex [cytoplasm]. ADK3m_no_1_rvs_complex_formation, no gene assigned.
- PAS_chr2-1_0111_folding [mitochondrion] => ADK4m_no_1_fwd_complex [cytoplasm]. ADK4m_no_1_fwd_complex_formation, no gene assigned.
- PAS_chr2-1_0111_folding [mitochondrion] => ADK4m_no_1_rvs_complex [cytoplasm]. ADK4m_no_1_rvs_complex_formation, no gene assigned.
- PAS_chr2-1_0089_folding [mitochondrion] => AKGDam_no_1_fwd_complex [cytoplasm]. AKGDam_no_1_fwd_complex_formation, no gene assigned.
- PAS_chr2-1_0089_folding [mitochondrion] => AKGDam_no_1_rvs_complex [cytoplasm]. AKGDam_no_1_rvs_complex_formation, no gene assigned.
- PAS_chr1-3_0094_folding [mitochondrion] => AKGDam_no_3_fwd_complex [cytoplasm]. AKGDam_no_3_fwd_complex_formation, no gene assigned.
- PAS_chr1-3_0094_folding [mitochondrion] => AKGDam_no_3_rvs_complex [cytoplasm]. AKGDam_no_3_rvs_complex_formation, no gene assigned.
- PAS_chr2-1_0649_folding [vacuolar membrane] => ALAt2r_no_5_fwd_complex [cytoplasm]. ALAt2r_no_5_fwd_complex_formation, no gene assigned.
- PAS_chr2-1_0649_folding [vacuolar membrane] => ALAt2r_no_5_rvs_complex [cytoplasm]. ALAt2r_no_5_rvs_complex_formation, no gene assigned.
- PAS_chr3_0482_folding [mitochondrion] => ALATA_Lm_no_1_fwd_complex [cytoplasm]. ALATA_Lm_no_1_fwd_complex_formation, no gene assigned.
- PAS_chr3_0482_folding [mitochondrion] => ALATA_Lm_no_1_rvs_complex [cytoplasm]. ALATA_Lm_no_1_rvs_complex_formation, no gene assigned.
- PAS_chr2-1_0506_folding [nucleus] => ALDD20xm_no_1_fwd_complex [cytoplasm]. ALDD20xm_no_1_fwd_complex_formation, no gene assigned.
- PAS_chr2-1_0506_folding [nucleus] => ALDD20y_no_1_fwd_complex [cytoplasm]. ALDD20y_no_1_fwd_complex_formation, no gene assigned.
- PAS_chr2-1_0506_folding [nucleus] => ALDD20ym_no_1_fwd_complex [cytoplasm]. ALDD20ym_no_1_fwd_complex_formation, no gene assigned.
- PAS_chr2-1_0506_folding [nucleus] => ALDD2y_no_1_fwd_complex [cytoplasm]. ALDD2y_no_1_fwd_complex_formation, no gene assigned.
- PAS_chr2-1_0506_folding [nucleus] => ALDD2ym_no_1_fwd_complex [cytoplasm]. ALDD2ym_no_1_fwd_complex_formation, no gene assigned.
- PAS_chr2-1_0400_folding [mitochondrion] => AMID_no_1_fwd_complex [cytoplasm]. AMID_no_1_fwd_complex_formation, no gene assigned.
- PAS_chr2-1_0649_folding [vacuolar membrane] => ASPt2r_no_4_fwd_complex [cytoplasm]. ASPt2r_no_4_fwd_complex_formation, no gene assigned.
- PAS_chr2-1_0649_folding [vacuolar membrane] => ASPt2r_no_4_rvs_complex [cytoplasm]. ASPt2r_no_4_rvs_complex_formation, no gene assigned.
- PAS_chr4_0210_folding [mitochondrion] => ATPtm_H_no_1_fwd_complex [cytoplasm]. ATPtm_H_no_1_fwd_complex_formation, no gene assigned.
- PAS_chr1-1_0432_folding [mitochondrion] => DPRm_no_1_fwd_complex [cytoplasm]. DPRm_no_1_fwd_complex_formation, no gene assigned.
- PAS_chr1-1_0200_folding [mitochondrion] => EHGLATm_no_1_fwd_complex [cytoplasm]. EHGLATm_no_1_fwd_complex_formation, no gene assigned.
- PAS_chr2-2_0272_folding [peroxisome] => FA141COAabcp_no_2_fwd_complex [cytoplasm]. FA141COAabcp_no_2_fwd_complex_formation, no gene assigned.
- PAS_chr2-2_0272_folding [peroxisome] => FA161COAabcp_no_2_fwd_complex [cytoplasm]. FA161COAabcp_no_2_fwd_complex_formation, no gene assigned.
- PAS_chr1-4_0538_folding [peroxisome] => FAO141p_even_no_1_fwd_complex [cytoplasm]. FAO141p_even_no_1_fwd_complex_formation, no gene assigned.
- PAS_chr1-4_0663_folding [peroxisome] => FAO141p_even_no_2_fwd_complex [cytoplasm]. FAO141p_even_no_2_fwd_complex_formation, no gene assigned.
- PAS_chr3_0975_folding [peroxisome] => FAO141p_even_no_3_fwd_complex [cytoplasm]. FAO141p_even_no_3_fwd_complex_formation, no gene assigned.
- PAS_chr2-1_0776_folding [peroxisome] => FAO141p_even_no_5_fwd_complex [cytoplasm]. FAO141p_even_no_5_fwd_complex_formation, no gene assigned.
- PAS_chr1-4_0538_folding [peroxisome] => FAO141p_odd_no_1_fwd_complex [cytoplasm]. FAO141p_odd_no_1_fwd_complex_formation, no gene assigned.
- PAS_chr1-4_0663_folding [peroxisome] => FAO141p_odd_no_2_fwd_complex [cytoplasm]. FAO141p_odd_no_2_fwd_complex_formation, no gene assigned.
- PAS_chr2-1_0776_folding [peroxisome] => FAO141p_odd_no_4_fwd_complex [cytoplasm]. FAO141p_odd_no_4_fwd_complex_formation, no gene assigned.
- PAS_chr1-4_0538_folding [peroxisome] => FAO161p_even_no_1_fwd_complex [cytoplasm]. FAO161p_even_no_1_fwd_complex_formation, no gene assigned.
- PAS_chr1-4_0663_folding [peroxisome] => FAO161p_even_no_2_fwd_complex [cytoplasm]. FAO161p_even_no_2_fwd_complex_formation, no gene assigned.
- PAS_chr3_0975_folding [peroxisome] => FAO161p_even_no_3_fwd_complex [cytoplasm]. FAO161p_even_no_3_fwd_complex_formation, no gene assigned.
- PAS_chr2-1_0776_folding [peroxisome] => FAO161p_even_no_5_fwd_complex [cytoplasm]. FAO161p_even_no_5_fwd_complex_formation, no gene assigned.
- PAS_chr1-4_0538_folding [peroxisome] => FAO161p_odd_no_1_fwd_complex [cytoplasm]. FAO161p_odd_no_1_fwd_complex_formation, no gene assigned.
- PAS_chr1-4_0663_folding [peroxisome] => FAO161p_odd_no_2_fwd_complex [cytoplasm]. FAO161p_odd_no_2_fwd_complex_formation, no gene assigned.
- PAS_chr2-1_0776_folding [peroxisome] => FAO161p_odd_no_4_fwd_complex [cytoplasm]. FAO161p_odd_no_4_fwd_complex_formation, no gene assigned.
- PAS_chr1-4_0538_folding [peroxisome] => FAO181p_even_no_1_fwd_complex [cytoplasm]. FAO181p_even_no_1_fwd_complex_formation, no gene assigned.
- PAS_chr1-4_0663_folding [peroxisome] => FAO181p_even_no_2_fwd_complex [cytoplasm]. FAO181p_even_no_2_fwd_complex_formation, no gene assigned.
- PAS_chr3_0975_folding [peroxisome] => FAO181p_even_no_3_fwd_complex [cytoplasm]. FAO181p_even_no_3_fwd_complex_formation, no gene assigned.
- PAS_chr2-1_0776_folding [peroxisome] => FAO181p_even_no_5_fwd_complex [cytoplasm]. FAO181p_even_no_5_fwd_complex_formation, no gene assigned.
- PAS_chr1-4_0538_folding [peroxisome] => FAO181p_odd_no_1_fwd_complex [cytoplasm]. FAO181p_odd_no_1_fwd_complex_formation, no gene assigned.
- PAS_chr1-4_0663_folding [peroxisome] => FAO181p_odd_no_2_fwd_complex [cytoplasm]. FAO181p_odd_no_2_fwd_complex_formation, no gene assigned.
- PAS_chr2-1_0776_folding [peroxisome] => FAO181p_odd_no_4_fwd_complex [cytoplasm]. FAO181p_odd_no_4_fwd_complex_formation, no gene assigned.
- PAS_chr3_0225_folding [peroxisome] => FRDcm_no_1_fwd_complex [cytoplasm]. FRDcm_no_1_fwd_complex_formation, no gene assigned.
- PAS_chr1-4_0570_folding [vacuolar membrane] => FRUt2_no_1_fwd_complex [cytoplasm]. FRUt2_no_1_fwd_complex_formation, no gene assigned.
- PAS_chr2-2_0105_folding [Golgi] => G12MT1g_no_4_fwd_complex [cytoplasm]. G12MT1g_no_4_fwd_complex_formation, no gene assigned.
- PAS_chr2-2_0105_folding [Golgi] => G12MT2g_no_4_fwd_complex [cytoplasm]. G12MT2g_no_4_fwd_complex_formation, no gene assigned.
- PAS_chr3_0141_folding [vacuolar membrane] => G3PCt_no_1_fwd_complex [cytoplasm]. G3PCt_no_1_fwd_complex_formation, no gene assigned.
- PAS_chr3_0141_folding [vacuolar membrane] => G3PCt_no_1_rvs_complex [cytoplasm]. G3PCt_no_1_rvs_complex_formation, no gene assigned.
- PAS_chr1-4_0570_folding [vacuolar membrane] => GALt2_no_1_fwd_complex [cytoplasm]. GALt2_no_1_fwd_complex_formation, no gene assigned.
- PAS_FragB_0053_folding [mitochondrion] => GCC2am_no_1_fwd_complex [cytoplasm]. GCC2am_no_1_fwd_complex_formation, no gene assigned.
- PAS_FragB_0053_folding [mitochondrion] => GCC2am_no_1_rvs_complex [cytoplasm]. GCC2am_no_1_rvs_complex_formation, no gene assigned.
- PAS_chr2-2_0492_folding [mitochondrion] => GCC2am_no_3_fwd_complex [cytoplasm]. GCC2am_no_3_fwd_complex_formation, no gene assigned.
- PAS_chr2-2_0492_folding [mitochondrion] => GCC2am_no_3_rvs_complex [cytoplasm]. GCC2am_no_3_rvs_complex_formation, no gene assigned.
- PAS_FragB_0009_folding [mitochondrion] => GCC2am_no_4_fwd_complex [cytoplasm]. GCC2am_no_4_fwd_complex_formation, no gene assigned.
- PAS_FragB_0009_folding [mitochondrion] => GCC2am_no_4_rvs_complex [cytoplasm]. GCC2am_no_4_rvs_complex_formation, no gene assigned.
- PAS_FragB_0053_folding [mitochondrion] => GCC2cm_no_1_fwd_complex [cytoplasm]. GCC2cm_no_1_fwd_complex_formation, no gene assigned.
- PAS_FragB_0053_folding [mitochondrion] => GCC2cm_no_1_rvs_complex [cytoplasm]. GCC2cm_no_1_rvs_complex_formation, no gene assigned.
- PAS_chr2-2_0492_folding [mitochondrion] => GCC2cm_no_3_fwd_complex [cytoplasm]. GCC2cm_no_3_fwd_complex_formation, no gene assigned.
- PAS_chr2-2_0492_folding [mitochondrion] => GCC2cm_no_3_rvs_complex [cytoplasm]. GCC2cm_no_3_rvs_complex_formation, no gene assigned.
- PAS_FragB_0009_folding [mitochondrion] => GCC2cm_no_4_fwd_complex [cytoplasm]. GCC2cm_no_4_fwd_complex_formation, no gene assigned.
- PAS_FragB_0009_folding [mitochondrion] => GCC2cm_no_4_rvs_complex [cytoplasm]. GCC2cm_no_4_rvs_complex_formation, no gene assigned.
- PAS_chr1-4_0570_folding [vacuolar membrane] => GLCt1_no_1_fwd_complex [cytoplasm]. GLCt1_no_1_fwd_complex_formation, no gene assigned.
- PAS_FragB_0053_folding [mitochondrion] => GLYCLm_no_1_fwd_complex [cytoplasm]. GLYCLm_no_1_fwd_complex_formation, no gene assigned.
- PAS_chr2-2_0492_folding [mitochondrion] => GLYCLm_no_3_fwd_complex [cytoplasm]. GLYCLm_no_3_fwd_complex_formation, no gene assigned.
- PAS_FragB_0009_folding [mitochondrion] => GLYCLm_no_4_fwd_complex [cytoplasm]. GLYCLm_no_4_fwd_complex_formation, no gene assigned.
- PAS_chr4_0840_folding [endoplasmic reticulum] => GTHP_no_2_fwd_complex [cytoplasm]. GTHP_no_2_fwd_complex_formation, no gene assigned.
- PAS_chr4_0840_folding [endoplasmic reticulum] => GTHP_no_2_rvs_complex [cytoplasm]. GTHP_no_2_rvs_complex_formation, no gene assigned.
- PAS_chr2-2_0168_folding [mitochondrion] => HICITDm_no_1_fwd_complex [cytoplasm]. HICITDm_no_1_fwd_complex_formation, no gene assigned.
- PAS_chr2-2_0168_folding [mitochondrion] => HICITDm_no_1_rvs_complex [cytoplasm]. HICITDm_no_1_rvs_complex_formation, no gene assigned.
- PAS_chr2-2_0496_folding [mitochondrion] => HPROxm_no_1_fwd_complex [cytoplasm]. HPROxm_no_1_fwd_complex_formation, no gene assigned.
- PAS_chr2-2_0496_folding [mitochondrion] => HPROym_no_1_fwd_complex [cytoplasm]. HPROym_no_1_fwd_complex_formation, no gene assigned.
- PAS_chr2-1_0120_folding [mitochondrion] + PAS_chr4_0580_folding [mitochondrion] => ICDHxm_no_1_fwd_complex [cytoplasm]. ICDHxm_no_1_fwd_complex_formation, no gene assigned.
- PAS_chr1-1_0233_folding [mitochondrion] => ICDHym_no_1_fwd_complex [cytoplasm]. ICDHym_no_1_fwd_complex_formation, no gene assigned.
- PAS_chr2-1_0580_folding [endoplasmic reticulum] => ICDHyp_no_1_fwd_complex [cytoplasm]. ICDHyp_no_1_fwd_complex_formation, no gene assigned.
- PAS_chr4_0248_folding [mitochondrion] => ILETAm_no_1_fwd_complex [cytoplasm]. ILETAm_no_1_fwd_complex_formation, no gene assigned.
- PAS_chr4_0248_folding [mitochondrion] => ILETAm_no_1_rvs_complex [cytoplasm]. ILETAm_no_1_rvs_complex_formation, no gene assigned.
- PAS_chr2-2_0407_folding [mitochondrion] + PAS_chr3_0831_folding [mitochondrion] => ITCOALm_no_1_fwd_complex [cytoplasm]. ITCOALm_no_1_fwd_complex_formation, no gene assigned.
- PAS_chr2-2_0407_folding [mitochondrion] + PAS_chr3_0831_folding [mitochondrion] => ITCOALm_no_1_rvs_complex [cytoplasm]. ITCOALm_no_1_rvs_complex_formation, no gene assigned.
- PAS_chr4_0248_folding [mitochondrion] => LEUTAm_no_1_fwd_complex [cytoplasm]. LEUTAm_no_1_fwd_complex_formation, no gene assigned.
- PAS_chr4_0248_folding [mitochondrion] => LEUTAm_no_1_rvs_complex [cytoplasm]. LEUTAm_no_1_rvs_complex_formation, no gene assigned.
- PAS_chr4_0011_folding [vacuolar membrane] => MALTt2_no_1_fwd_complex [cytoplasm]. MALTt2_no_1_fwd_complex_formation, no gene assigned.
- PAS_chr1-4_0570_folding [vacuolar membrane] => MANt2_no_1_fwd_complex [cytoplasm]. MANt2_no_1_fwd_complex_formation, no gene assigned.
- PAS_chr3_0181_folding [mitochondrion] => ME2m_no_1_fwd_complex [cytoplasm]. ME2m_no_1_fwd_complex_formation, no gene assigned.
- PAS_chr2-1_0351_folding [vacuolar membrane] => METt2r_no_1_fwd_complex [cytoplasm]. METt2r_no_1_fwd_complex_formation, no gene assigned.
- PAS_chr2-1_0351_folding [vacuolar membrane] => METt2r_no_1_rvs_complex [cytoplasm]. METt2r_no_1_rvs_complex_formation, no gene assigned.
- PAS_chr1-1_0221_folding [vacuolar membrane] => METt2r_no_2_fwd_complex [cytoplasm]. METt2r_no_2_fwd_complex_formation, no gene assigned.
- PAS_chr1-1_0221_folding [vacuolar membrane] => METt2r_no_2_rvs_complex [cytoplasm]. METt2r_no_2_rvs_complex_formation, no gene assigned.
- PAS_chr1-4_0632_folding [mitochondrion] => MTHFC_no_1_fwd_complex [cytoplasm]. MTHFC_no_1_fwd_complex_formation, no gene assigned.
- PAS_chr1-4_0632_folding [mitochondrion] => MTHFC_no_1_rvs_complex [cytoplasm]. MTHFC_no_1_rvs_complex_formation, no gene assigned.
- PAS_chr1-4_0632_folding [mitochondrion] => MTHFCm_no_1_fwd_complex [cytoplasm]. MTHFCm_no_1_fwd_complex_formation, no gene assigned.
- PAS_chr1-4_0632_folding [mitochondrion] => MTHFCm_no_1_rvs_complex [cytoplasm]. MTHFCm_no_1_rvs_complex_formation, no gene assigned.
- PAS_chr1-4_0299_folding [mitochondrion] => NADH2_u6cm_no_1_fwd_complex [cytoplasm]. NADH2_u6cm_no_1_fwd_complex_formation, no gene assigned.
- PAS_chr1-4_0299_folding [mitochondrion] => NADH2_u6m_no_1_fwd_complex [cytoplasm]. NADH2_u6m_no_1_fwd_complex_formation, no gene assigned.
- PAS_chr3_1119_folding [mitochondrion] => NADH2_u6m_no_2_fwd_complex [cytoplasm]. NADH2_u6m_no_2_fwd_complex_formation, no gene assigned.
- PAS_chr4_0248_folding [mitochondrion] => OMCDCm_no_1_fwd_complex [cytoplasm]. OMCDCm_no_1_fwd_complex_formation, no gene assigned.
- PAS_chr2-2_0278_folding [mitochondrion] => pepat_no_1_fwd_complex [cytoplasm]. pepat_no_1_fwd_complex_formation, no gene assigned.
- PAS_chr1-4_0615_folding [mitochondrion] => PIt2m_no_1_fwd_complex [cytoplasm]. PIt2m_no_1_fwd_complex_formation, no gene assigned.
- PAS_chr1-4_0615_folding [mitochondrion] => PIt2m_no_1_rvs_complex [cytoplasm]. PIt2m_no_1_rvs_complex_formation, no gene assigned.
- PAS_chr4_0598_folding [endoplasmic reticulum] => PSPHPL_no_1_fwd_complex [cytoplasm]. PSPHPL_no_1_fwd_complex_formation, no gene assigned.
- PAS_chr2-1_0545_folding [peroxisome] => PTE2x_no_1_fwd_complex [cytoplasm]. PTE2x_no_1_fwd_complex_formation, no gene assigned.
- PAS_chr2-2_0496_folding [mitochondrion] => PYR5CDm_no_1_fwd_complex [cytoplasm]. PYR5CDm_no_1_fwd_complex_formation, no gene assigned.
- PAS_chr4_0598_folding [endoplasmic reticulum] => SPHPL_no_1_fwd_complex [cytoplasm]. SPHPL_no_1_fwd_complex_formation, no gene assigned.
- PAS_chr2-2_0283_folding [mitochondrion] + PAS_chr3_1111_folding [mitochondrion] + PAS_chr1-4_0487_folding [mitochondrion] + PAS_chr4_0733_folding [mitochondrion] => SUCD2_u6m_no_1_fwd_complex [cytoplasm]. SUCD2_u6m_no_1_fwd_complex_formation, no gene assigned.
- PAS_chr2-2_0283_folding [mitochondrion] + PAS_chr3_1111_folding [mitochondrion] + PAS_chr1-4_0487_folding [mitochondrion] + PAS_chr4_0733_folding [mitochondrion] => SUCD2_u6m_no_1_rvs_complex [cytoplasm]. SUCD2_u6m_no_1_rvs_complex_formation, no gene assigned.
- PAS_chr1-4_0243_folding [mitochondrion] => THRD_Lm_no_1_fwd_complex [cytoplasm]. THRD_Lm_no_1_fwd_complex_formation, no gene assigned.
- PAS_chr1-4_0212_folding [nucleus] => YUMPS_no_1_fwd_complex [cytoplasm]. YUMPS_no_1_fwd_complex_formation, no gene assigned.
- PAS_chr1-4_0212_folding [nucleus] => YUMPS_no_1_rvs_complex [cytoplasm]. YUMPS_no_1_rvs_complex_formation, no gene assigned.
- PAS_chr1-3_0271_folding [mitochondrion] => YUMPS_no_2_fwd_complex [cytoplasm]. YUMPS_no_2_fwd_complex_formation, no gene assigned.
- PAS_chr1-3_0271_folding [mitochondrion] => YUMPS_no_2_rvs_complex [cytoplasm]. YUMPS_no_2_rvs_complex_formation, no gene assigned.
- PAS_chr1-1_0200_folding [mitochondrion] => TYRTAim_no_1_fwd_complex [cytoplasm]. TYRTAim_no_1_fwd_complex_formation, no gene assigned.
- PAS_chr1-4_0632_folding [mitochondrion] => FTHFLmi_no_1_fwd_complex [cytoplasm]. FTHFLmi_no_1_fwd_complex_formation, no gene assigned.
- PAS_chr4_0248_folding [mitochondrion] => VALTAim_no_1_fwd_complex [cytoplasm]. VALTAim_no_1_fwd_complex_formation, no gene assigned.
- PAS_chr4_0819_folding [mitochondrion] => PPTTm_no_1_fwd_complex [cytoplasm]. PPTTm_no_1_fwd_complex_formation, no gene assigned.
- PAS_chr1-3_0194_folding [mitochondrion] => HEMEOSm_no_1_fwd_complex [cytoplasm]. HEMEOSm_no_1_fwd_complex_formation, no gene assigned.
- PAS_chr2-1_0197_folding [mitochondrion] => ARAB14LO_no_1_fwd_complex [cytoplasm]. ARAB14LO_no_1_fwd_complex_formation, no gene assigned.
- PAS_chr2-1_0197_folding [mitochondrion] => ARAB14LO_no_1_rvs_complex [cytoplasm]. ARAB14LO_no_1_rvs_complex_formation, no gene assigned.
- PAS_chr3_0929_folding [endoplasmic reticulum] => 16GS_no_2_fwd_complex [cytoplasm]. 16GS_no_2_fwd_complex_formation, no gene assigned.